One subsystem of 1075106.4 (emmamglass/ProbioticsAndWomensHealth), a genome-scale metabolic model of Bifidobacterium animalis subsp. lactis BLC1: 7 reactions and 6 genes.
The model file names no subsystems; reactions are grouped by the subsystem or pathway that their identifiers have in BiGG, VMH, KEGG or MetaCyc, so a group may be only a fragment of its pathway.
Identifiers like bla:BLA_0485 are KEGG genes, often of other species, which seem to stand in for this genome's matching genes.

- alpha-D-Xylose <-> D-Lyxulose in the cytosol. D-xylose aldose-ketose-isomerase (EC 5.3.1.5), encoded by bla:BLA_0485.
- ATP + D-Lyxulose <-> ADP + H+ + D-Xylulose5-phosphate in the cytosol. Xylulokinase (EC 2.7.1.17), encoded by bla:BLA_1052.
- L-ribulose-5-phosphate <-> D-Xylulose5-phosphate in the cytosol. L-ribulose-5-phosphate 4-epimerase (EC 5.1.3.4), encoded by bla:BLA_0057.
- UTP + Glucose-1-phosphate <-> PPi + UDP-glucose in the cytosol. GALU (EC 2.7.7.9), encoded by bla:BLA_1330.
- alpha-L-Arabinose <-> L-Ribulose in the cytosol. L-Arabinose aldose-ketose-isomerase (EC 5.3.1.4), encoded by bla:BLA_0058.
- ATP + L-Ribulose <-> L-ribulose-5-phosphate + ADP + H+ in the cytosol. ATP:L-ribulose 5-phosphotransferase (EC 2.7.1.16), encoded by lpl:lp_3556.
- alpha-D-Ribulose + ATP <-> ADP + H+ + D-Ribulose5-phosphate in the cytosol. ATP:D-ribulose 5-phosphotransferase (EC 2.7.1.16), encoded by lpl:lp_3556.

Subsystem: Pentose and glucuronate interconversions